ectoine biosynthesis in an organism or community that the file does not name
Subsystem of metaCyc (sthiele/pyasp), a genome-scale metabolic model of an organism or community that the file does not name. It holds 3 reactions.
The model file names no subsystems; reactions are grouped by the subsystem or pathway that their identifiers have in BiGG, VMH, KEGG or MetaCyc, so a group may be only a fragment of its pathway.

reaction | equation | compartment | EC | gene rule | PMID
R102-RXN: L-2,4-diaminobutyrate acetyltransferase | L-2,4-diaminobutanoate: C4H11N2O2 + acetyl-CoA: C23H34N7O17P3S ⇌ H+: H + N-acetyl-L-2,4-diaminobutanoate: C6H12N2O3 + coenzyme A: C21H32N7O16P3S | CCO-CYTOSOL | - | - | -
R103-RXN: Ectoine hydro-lyase | N-acetyl-L-2,4-diaminobutanoate: C6H12N2O3 ⇌ ectoine: C6H10N2O2 + H2O: H2O | CCO-CYTOSOL | - | - | -
R101-RXN: L-2,4-diaminobutyrate:2-oxoglutarate 4-aminotransferase | L-2,4-diaminobutanoate: C4H11N2O2 + 2-oxoglutarate: C5H4O5 ⇌ L-aspartate-semialdehyde: C4H7NO3 + L-glutamate: C5H8NO4 | CCO-CYTOSOL | - | - | -